One subsystem of C_symbiosum (DriesClose/Validation-PaRMMoSaHN), a genome-scale metabolic model of an organism or community that the file does not name: 13 reactions and 7 genes.

1. glutathione gamma-glutamylaminopeptidase, EC 3.4.19.13
   H2O + GSH => L-Glutamate + Cys-Gly  (cytosol)
   Genes: NOEMGP_01430 or NOEMGP_11030 or NOEMGP_12255 or NOEMGP_15245 or NOEMGP_22290
   KEGG R00494; MetaNetX MNXR100136

2. L-alanyl-gamma-L-glutamate peptidase, EC 3.4.13.18
   H2O + L-alanine-L-glutamate <=> L-Glutamate + L-Alanine  (cytosol)
   Genes: NOEMGP_02995 or NOEMGP_09650
   MetaNetX MNXR101011

3. L-cysteinylglycine dipeptidase, EC 3.4.13.18
   H2O + Cys-Gly => Glycine + L-Cysteine  (cytosol)
   Genes: NOEMGP_02995 or NOEMGP_09650
   KEGG R00899; MetaNetX MNXR95828

4. Nalpha-(beta-alanyl)-L-histidine hydrolase, EC 3.4.13.18
   H2O + Carnosine <=> beta-Alanine + L-Histidine  (cytosol)
   Genes: NOEMGP_02995 or NOEMGP_09650
   KEGG R01166; MetaNetX MNXR106849

5. alpha-Aminobutyryl histidine hydrolase, EC 3.4.13.18
   H2O + Homocarnosine <=> L-Histidine + GABA  (cytosol)
   Genes: NOEMGP_02995 or NOEMGP_09650
   KEGG R01992; MetaNetX MNXR95133

6. aminopeptidase, EC 3.4.13.18
   H2O + ala-L-asp-L => L-Alanine + L-Aspartate  (cytosol)
   Genes: NOEMGP_02995 or NOEMGP_09650
   MetaNetX MNXR123344

7. aminopeptidase, EC 3.4.13.18
   H2O + Gly-Met => L-Methionine + Glycine  (cytosol)
   Genes: NOEMGP_02995 or NOEMGP_09650
   MetaNetX MNXR123343

8. aminopeptidase, EC 3.4.13.18
   H2O + gly-asp-L => L-Aspartate + Glycine  (cytosol)
   Genes: NOEMGP_02995 or NOEMGP_09650
   MetaNetX MNXR123354

9. aminopeptidase, EC 3.4.13.18
   H2O + Ala-Gln => L-Glutamine + L-Alanine  (cytosol)
   Genes: NOEMGP_02995 or NOEMGP_09650
   MetaNetX MNXR123345

10. aminopeptidase, EC 3.4.13.18
   H2O + L-alanylglycine => L-Alanine + Glycine  (cytosol)
   Genes: NOEMGP_02995 or NOEMGP_09650
   MetaNetX MNXR123346

11. aminopeptidase, EC 3.4.13.18
   H2O + Ala-His => L-Alanine + L-Histidine  (cytosol)
   Genes: NOEMGP_02995 or NOEMGP_09650
   MetaNetX MNXR123347

12. aminopeptidase, EC 3.4.13.18
   H2O + Ala-Leu => L-Alanine + L-Leucine  (cytosol)
   Genes: NOEMGP_02995 or NOEMGP_09650
   MetaNetX MNXR123348

13. aminopeptidase, EC 3.4.13.18
   H2O + Gly-Gln => L-Glutamine + Glycine  (cytosol)
   Genes: NOEMGP_02995 or NOEMGP_09650
   MetaNetX MNXR123351

Subsystem: glutathione degradation (DUG pathway-yeast)